One subsystem of E. coli pgi16h (JBEI/jqmm), a genome-scale metabolic model of Escherichia coli str. K-12 substr. MG1655: 24 reactions and 22 genes.

- 5 amino 1 5 phospho D ribosyl imidazole 4 carboxylate <-> 5 phosphoribosyl 5 carboxyaminoimidazole in the cytosol. Phosphoribosylaminoimidazole carboxylase (mutase rxn) (EC 5.4.99.18), encoded by purE [b0523].
- L Aspartate + Carbamoyl phosphate -> N Carbamoyl L aspartate + H + Phosphate in the cytosol. Aspartate carbamoyltransferase (EC 2.1.3.2), encoded by pyrI [b4244] and pyrB [b4245].
- S Dihydroorotate + H2O <-> N Carbamoyl L aspartate + H in the cytosol. Dihydroorotase (EC 3.5.2.3), encoded by pyrC [b1062].
- ATP + L Glutamine + H2O + UTP -> ADP + CTP + L Glutamate + 2 H + Phosphate in the cytosol. CTP synthase (glutamine) (EC 6.3.4.2), encoded by pyrG [b2780].
- S Dihydroorotate + Ubiquinone 8 -> Orotate + Ubiquinol 8 in the cytosol. Dihydoorotic acid dehydrogenase (quinone8), encoded by pyrD [b0945].
- Orotidine 5 phosphate + Diphosphate <-> Orotate + 5 Phospho alpha D ribose 1 diphosphate in the cytosol. Orotate phosphoribosyltransferase (EC 2.4.2.10), encoded by pyrE [b3642].
- L Glutamine + H2O + 5 Phospho alpha D ribose 1 diphosphate -> L Glutamate + Diphosphate + 5 Phospho beta D ribosylamine in the cytosol. Glutamine phosphoribosyldiphosphate amidotransferase (EC 2.4.2.14), encoded by purF [b2312].
- ATP + Glycine + 5 Phospho beta D ribosylamine <-> ADP + N1 5 Phospho D ribosyl glycinamide + H + Phosphate in the cytosol. Phosphoribosylglycinamide synthase (EC 6.3.4.13), encoded by purD [b4005].
- 10 Formyltetrahydrofolate + N1 5 Phospho D ribosyl glycinamide <-> N2 Formyl N1 5 phospho D ribosyl glycinamide + H + 5 6 7 8 Tetrahydrofolate in the cytosol. Phosphoribosylglycinamide formyltransferase (EC 2.1.2.2), encoded by purN [b2500].
- ATP + N2 Formyl N1 5 phospho D ribosyl glycinamide + L Glutamine + H2O -> ADP + 2 Formamido N1 5 phospho D ribosyl acetamidine + L Glutamate + H + Phosphate in the cytosol. Phosphoribosylformylglycinamidine synthase (EC 6.3.5.3), encoded by purL [b2557].
- ATP + 2 Formamido N1 5 phospho D ribosyl acetamidine -> ADP + 5 amino 1 5 phospho D ribosyl imidazole + 2 H + Phosphate in the cytosol. Phosphoribosylaminoimidazole synthase (EC 6.3.3.1), encoded by purM [b2499].
- 5 amino 1 5 phospho D ribosyl imidazole + ATP + Bicarbonate -> 5 phosphoribosyl 5 carboxyaminoimidazole + ADP + H + Phosphate in the cytosol. Phosphoribosylaminoimidazole carboxylase (EC 6.3.4.18), encoded by purK [b0522].
- 10 Formyltetrahydrofolate + 5 Amino 1 5 Phospho D ribosyl imidazole 4 carboxamide <-> 5 Formamido 1 5 phospho D ribosyl imidazole 4 carboxamide + 5 6 7 8 Tetrahydrofolate in the cytosol. Phosphoribosylaminoimidazolecarboxamide formyltransferase (EC 2.1.2.3), encoded by purH [b4006].
- H2O + IMP <-> 5 Formamido 1 5 phospho D ribosyl imidazole 4 carboxamide in the cytosol. IMP cyclohydrolase (EC 2.1.2.3, 3.5.4.10), encoded by purH [b4006].
- ATP + Formate + N1 5 Phospho D ribosyl glycinamide -> ADP + N2 Formyl N1 5 phospho D ribosyl glycinamide + H + Phosphate in the cytosol. GAR transformylase-T (EC 2.1.2, 2.1.2.-), encoded by purT [b1849].
- S Dihydroorotate + Menaquinone 8 -> Menaquinol 8 + Orotate in the cytosol. Dihydroorotic acid (menaquinone-8), encoded by pyrD [b0945].
- H + Orotidine 5 phosphate -> CO2 + UMP in the cytosol. Orotidine-5'-phosphate decarboxylase (EC 4.1.1.23), encoded by pyrF [b1281].
- 5 amino 1 5 phospho D ribosyl imidazole 4 carboxylate + L Aspartate + ATP <-> S 2 5 Amino 1 5 phospho D ribosyl imidazole 4 carboxamidosuccinate + ADP + H + Phosphate in the cytosol. PRASCS, encoded by purC [b2476].
- S 2 5 Amino 1 5 phospho D ribosyl imidazole 4 carboxamidosuccinate <-> 5 Amino 1 5 Phospho D ribosyl imidazole 4 carboxamide + Fumarate in the cytosol. Adenylosuccinate lyase (EC 4.3.2.2), encoded by purB [b1131].
- N6 1 2 Dicarboxyethyl AMP <-> AMP + Fumarate in the cytosol. Adenylsuccinate lyase (EC 4.3.2.2), encoded by purB [b1131].
- L Aspartate + GTP + IMP -> N6 1 2 Dicarboxyethyl AMP + GDP + 2 H + Phosphate in the cytosol. Adenylosuccinate synthase (EC 6.3.4.4), encoded by purA [b4177].
- GMP + 2 H + Nicotinamide adenine dinucleotide phosphate reduced -> IMP + NADP+ + Ammonium in the cytosol. GMP reductase (EC 1.7.1.7), encoded by guaC [b0104].
- H2O + IMP + NAD+ -> H + Nicotinamide adenine dinucleotide reduced + Xanthosine 5 phosphate in the cytosol. IMP dehydrogenase (EC 1.1.1.205), encoded by guaB [b2508].
- ATP + L Glutamine + H2O + Xanthosine 5 phosphate -> AMP + L Glutamate + GMP + 2 H + Diphosphate in the cytosol. GMP synthase (EC 6.3.5.2), encoded by guaA [b2507].

Genes: purB, purA, purH, purK, purE, pyrI, pyrB, pyrG, pyrD, pyrC, purN, purT, purF, guaC, guaA, guaB, pyrF, pyrE, purD, purM, purC, purL

Subsystem: Purine and Pyrimidine Biosynthesis